Universal-model-MNXref-all (YunliEricHsieh/IMIC): Reactions with no subsystem (part 66 of 226)
Organism: an organism or community that the file does not name
64337 reactions.

17797. MNXR117237_c
   4alpha-hydroxymethyl-stigmasta-7,24(24(1))-dien-3beta-ol + 2 an oxidized b-type cytochrome + H2O <-> 2 a reduced b-type cytochrome + (Z)-24-ethylidenelophenol + O2  (cytosol)

17798. MNXR117229_c
   4alpha-carboxy-4beta,14alpha-dimethyl-9beta,19-cyclo-5alpha-ergost-24(24(1))-en-3beta-ol + 2 an oxidized b-type cytochrome + H2O <-> 4alpha-formyl,4beta,14alpha-dimethyl-9beta,19-cyclo-5alpha-ergost-24(24(1))-en-3beta-ol + 2 a reduced b-type cytochrome + O2  (cytosol)

17799. MNXR163804_c
   4alpha-carboxy-4beta,14alpha-dimethyl-9beta,19-cyclo-5alpha-ergost-24(24(1))-en-3beta-ol + 2 Ferricytochrome b5 + H2O <-> 4alpha-formyl,4beta,14alpha-dimethyl-9beta,19-cyclo-5alpha-ergost-24(24(1))-en-3beta-ol + 2 Ferrocytochrome b5 + O2  (cytosol)

17800. MNXR113440_c
   6 Ferricytochrome b5 + 4alpha-carboxy-4beta-methyl-5alpha-cholest-7-ene-3beta-ol + 4 H2O <-> 6 Ferrocytochrome b5 + 4,4-Dimethyl-5alpha-cholest-7-en-3beta-ol + 3 O2  (cytosol)

17801. MNXR114306_c
   1-Acyl-2-[(12R)-12-hydroxyoleoyl]-sn-glycero-3-phosphocholine + 2 Ferricytochrome b5 + H2O <-> 2 Ferrocytochrome b5 + 1-Acyl-2-oleoyl-sn-glycero-3-phosphocholine + O2  (cytosol)

17802. MNXR114309_c
   N-Acylsphingosine + 2 Ferrocytochrome b5 + O2 <-> a (4E,8E)-4-sphinga-4,8-dienine ceramide + 2 Ferricytochrome b5 + 2 H2O  (cytosol)

17803. MNXR120038_c
   a sphingosine ceramide + 2 a reduced b-type cytochrome + O2 <-> a (4E,8E)-4-sphinga-4,8-dienine ceramide + 2 an oxidized b-type cytochrome + 2 H2O  (cytosol)

17804. MNXR150975_c
   a (4E,8E)-4-sphinga-4,8-dienine ceramide + 2 Ferrocytochrome b5 + O2 <-> N-acyl-(4E,8E,10E)-sphingatrienine + 2 Ferricytochrome b5 + 2 H2O  (cytosol)

17805. MNXR150976_c
   a (4E,8E)-4-sphinga-4,8-dienine ceramide + 2 a reduced b-type cytochrome + O2 <-> N-acyl-(4E,8E,10E)-sphingatrienine + 2 an oxidized b-type cytochrome + 2 H2O  (cytosol)

17806. MNXR187884_c
   a (4E,8E)-4-sphinga-4,8-dienine ceramide + 2 FERROCYTOCHROME-B5 + O2 <-> N-acyl-(4E,8E,10E)-sphingatrienine + 2 FERRICYTOCHROME-B5 + 2 H2O  (cytosol)

17807. MNXR176215_c
   4alpha-carboxy-stigmasta-7,24(24(1))-dien-3beta-ol + FERROCYTOCHROME-B5 + NAD(+) + H2O <-> NADH + 4alpha-formyl-stigmasta-7,24(24(1))-dien-3beta-ol + FERRICYTOCHROME-B5 + O2  (cytosol)

17808. MNXR117238_c
   4alpha-formyl-stigmasta-7,24(24(1))-dien-3beta-ol + 2 an oxidized b-type cytochrome + 2 H2O <-> 4alpha-hydroxymethyl-stigmasta-7,24(24(1))-dien-3beta-ol + 2 a reduced b-type cytochrome + O2  (cytosol)

17809. MNXR171236_c
   4alpha-hydroxymethyl-stigmasta-7,24(24(1))-dien-3beta-ol + 2 [Fe(III)-cytochrome b5] + H2O <-> 2 [Fe(II)-cytochrome b5] + (Z)-24-ethylidenelophenol + O2  (cytosol)

17810. MNXR171211_c
   4alpha-carboxy-ergosta-7,24(24(1))-dien-3beta-ol + 2 [Fe(III)-cytochrome b5] + H2O <-> 4alpha-formyl-ergosta-7,24(24(1))-dien-3beta-ol + 2 [Fe(II)-cytochrome b5] + O2  (cytosol)

17811. MNXR117234_c
   4alpha-carboxy-ergosta-7,24(24(1))-dien-3beta-ol + 2 an oxidized b-type cytochrome + H2O <-> 4alpha-formyl-ergosta-7,24(24(1))-dien-3beta-ol + 2 a reduced b-type cytochrome + O2  (cytosol)

17812. MNXR163807_c
   4alpha-carboxy-ergosta-7,24(24(1))-dien-3beta-ol + 2 Ferricytochrome b5 + H2O <-> 4alpha-formyl-ergosta-7,24(24(1))-dien-3beta-ol + 2 Ferrocytochrome b5 + O2  (cytosol)

17813. MNXR186853_c
   4alpha-formyl-ergosta-7,24(24(1))-dien-3beta-ol + 2 FERRICYTOCHROME-B5 + 2 H2O <-> 4alpha-hydroxymethyl-ergosta-7,24(24(1))-dien-3beta-ol + 2 FERROCYTOCHROME-B5 + O2  (cytosol)

17814. MNXR176221_c
   NADH + cycloartenol + FERRICYTOCHROME-B5 + O2 <-> 30-hydroxycycloartenol + FERROCYTOCHROME-B5 + NAD(+) + H2O  (cytosol)

17815. MNXR176222_c
   4alpha-formyl,4beta,14alpha-dimethyl-9beta,19-cyclo-5alpha-cholest-24-en-3beta-ol + FERROCYTOCHROME-B5 + NAD(+) + 2 H2O <-> NADH + 30-hydroxycycloartenol + FERRICYTOCHROME-B5 + O2  (cytosol)

17816. MNXR186928_c
   cycloartenol + 2 FERROCYTOCHROME-B5 + O2 <-> 30-hydroxycycloartenol + 2 FERRICYTOCHROME-B5 + H2O  (cytosol)

17817. MNXR187882_c
   4alpha-formyl,4beta,14alpha-dimethyl-9beta,19-cyclo-5alpha-cholest-24-en-3beta-ol + 2 FERRICYTOCHROME-B5 + 2 H2O <-> 30-hydroxycycloartenol + 2 FERROCYTOCHROME-B5 + O2  (cytosol)

17818. MNXR176223_c
   4alpha-carboxy-4beta,14alpha-dimethyl-9beta,19-cyclo-5alpha-cholest-24-en-3beta-ol + FERROCYTOCHROME-B5 + NAD(+) + H2O <-> NADH + 4alpha-formyl,4beta,14alpha-dimethyl-9beta,19-cyclo-5alpha-cholest-24-en-3beta-ol + FERRICYTOCHROME-B5 + O2  (cytosol)

17819. MNXR184859_c
   4alpha-carboxy-4beta,14alpha-dimethyl-9beta,19-cyclo-5alpha-cholest-24-en-3beta-ol + 2 FERRICYTOCHROME-B5 + H2O <-> 4alpha-formyl,4beta,14alpha-dimethyl-9beta,19-cyclo-5alpha-cholest-24-en-3beta-ol + 2 FERROCYTOCHROME-B5 + O2  (cytosol)

17820. MNXR176231_c
   4alpha-formyl-5alpha-cholest-7,24-dien-3beta-ol + FERROCYTOCHROME-B5 + NAD(+) + 2 H2O <-> NADH + 4alpha-methylhydroxy-5alpha-cholest-7,24-dien-3beta-ol + FERRICYTOCHROME-B5 + O2  (cytosol)

17821. MNXR183635_c
   4alpha-methylhydroxy-5alpha-cholest-7,24-dien-3beta-ol + 2 FERRICYTOCHROME-B5 + H2O <-> 2 FERROCYTOCHROME-B5 + O2 + 4alpha-methyl-5alpha-cholesta-7,24-dien-3beta-ol  (cytosol)

17822. MNXR176232_c
   4alpha-carboxy-5alpha-cholesta-7,24-dien-3beta-ol + FERROCYTOCHROME-B5 + NAD(+) + H2O <-> NADH + 4alpha-formyl-5alpha-cholest-7,24-dien-3beta-ol + FERRICYTOCHROME-B5 + O2  (cytosol)

17823. MNXR186726_c
   4alpha-carboxy-5alpha-cholesta-7,24-dien-3beta-ol + 2 FERRICYTOCHROME-B5 + H2O <-> 4alpha-formyl-5alpha-cholest-7,24-dien-3beta-ol + 2 FERROCYTOCHROME-B5 + O2  (cytosol)

17824. MNXR187236_c
   4alpha-formyl-5alpha-cholest-7,24-dien-3beta-ol + 2 FERRICYTOCHROME-B5 + 2 H2O <-> 4alpha-methylhydroxy-5alpha-cholest-7,24-dien-3beta-ol + 2 FERROCYTOCHROME-B5 + O2  (cytosol)

17825. MNXR193452_c
   4alpha-methylhydroxy-5alpha-cholest-7,24-dien-3beta-ol + 2 an oxidized b-type cytochrome + H2O <-> 2 a reduced b-type cytochrome + O2 + 4alpha-methyl-5alpha-cholesta-7,24-dien-3beta-ol  (cytosol)

17826. MNXR117239_c
   4alpha-carboxy-stigmasta-7,24(24(1))-dien-3beta-ol + 2 an oxidized b-type cytochrome + H2O <-> 4alpha-formyl-stigmasta-7,24(24(1))-dien-3beta-ol + 2 a reduced b-type cytochrome + O2  (cytosol)

17827. MNXR171237_c
   4alpha-formyl-stigmasta-7,24(24(1))-dien-3beta-ol + 2 [Fe(III)-cytochrome b5] + 2 H2O <-> 4alpha-hydroxymethyl-stigmasta-7,24(24(1))-dien-3beta-ol + 2 [Fe(II)-cytochrome b5] + O2  (cytosol)

17828. MNXR185929_c
   4alpha-hydroxymethyl-stigmasta-7,24(24(1))-dien-3beta-ol + 2 FERRICYTOCHROME-B5 + H2O <-> 2 FERROCYTOCHROME-B5 + (Z)-24-ethylidenelophenol + O2  (cytosol)

17829. MNXR183510_c
   (8Z,11Z,14Z)-eicosatrienoyl-CoA + 2 FERRICYTOCHROME-B5 + 2 H2O <-> 2 FERROCYTOCHROME-B5 + O2 + (11Z,14Z)-eicosadienoyl-CoA  (cytosol)

17830. MNXR183512_c
   4alpha-hydroxyformyl-4beta-methyl-5alpha-cholest-8-en-3beta-ol + 2 FERRICYTOCHROME-B5 + 2 H2O <-> 4alpha-hydroxymethyl-4beta-methyl-5alpha-cholest-8-en-3beta-ol + 2 FERROCYTOCHROME-B5 + O2  (cytosol)

17831. MNXR177904_c
   NAD(P)+ + 4alpha-hydroxymethyl-4beta-methyl-5alpha-cholest-8-en-3beta-ol + H2O <-> NAD(P)H + 4,4-dimethyl-5alpha-cholest-8-en-3beta-ol + O2  (cytosol)

17832. MNXR164098_c
   NAD(P)+ + 3,6-anhydro-alpha-L-galactopyranose + H2O <-> 3,6-anhydro-L-galactonate + NAD(P)H  (cytosol)

17833. MNXR186471_c
   NAD(P)+ + 3,6-anhydro-alpha-L-galactopyranose + H2O <-> 3,6-anhydro-L-galactonate + NAD(P)H  (cytosol)

17834. MNXR164588_c
   NAD(P)+ + 4alpha-carboxy-4beta-methyl-5alpha-cholest-7-ene-3beta-ol <-> CO2 + NAD(P)H + 4beta-methyl-5alpha-cholest-7-en-3-one  (cytosol)

17835. MNXR164592_c
   NAD(P)+ + 3beta-hydroxy-4alpha-methyl-5alpha-cholest-7-ene-4beta-carboxylic acid <-> CO2 + NAD(P)H + 4alpha-methyl-5alpha-cholest-7-en-3-one  (cytosol)

17836. MNXR164593_c
   NAD(P)+ + a 3beta-hydroxy-4alpha-carboxy-4beta-methylsteroid <-> CO2 + NAD(P)H + a 4alpha-methyl-3-oxosteroid  (cytosol)

17837. MNXR164594_c
   NAD(P)+ + a 3beta-hydroxy-4alpha-methylsteroid-4beta-carboxylate <-> CO2 + NAD(P)H + a 4alpha-methyl-3-oxosteroid  (cytosol)

17838. MNXR164595_c
   NAD(P)+ + 4beta-carboxy-4alpha-methyl-5alpha-cholesta-8,24-dien-3beta-ol <-> CO2 + NAD(P)H + 3-dehydro-4alpha-methylzymosterol  (cytosol)

17839. MNXR164602_c
   NAD(P)+ + 4beta-carboxy-4alpha-methyl-5alpha-cholesta-8-en-3beta-ol <-> CO2 + NAD(P)H + 4alpha-methyl-5alpha-cholest-8-en-3-one  (cytosol)

17840. MNXR164654_c
   a holo-[CmlP-peptidyl-carrier protein] + 2 NAD(P)+ + (1R,2R)-2-amino-1-(4-aminophenyl)propane-1,3-diol <-> 2 NAD(P)H + O-(S-(2R)-2-(4-aminophenyl)-L-serylpantetheine-4'-phosphoryl)serine residue  (cytosol)

17841. MNXR165059_c
   NAD(P)+ + (S)-8-oxocitronellyl enol <-> NAD(P)H + (6E)-8-oxogeranial  (cytosol)

17842. MNXR165070_c
   NAD(P)+ + 2 a siderophore + 2 Fe(2+) <-> NAD(P)H + 2 a reduced cytochrome cL  (cytosol)

17843. MNXR165154_c
   NAD(P)+ + catechol <-> NAD(P)H + 2-(3-hydroxy-2-oxo-1H-indol-3-yl)acetate + O2  (cytosol)

17844. MNXR165155_c
   NAD(P)+ + (1R,3R)-chrysanthemal + H2O <-> NAD(P)H + (1R,3R)-chrysanthemate  (cytosol)

17845. MNXR165283_c
   alpha-cembratriene-ol + NAD(P)H + O2 <-> NAD(P)+ + cembra-2,7,11-triene-4,6-diol + H2O  (cytosol)

17846. MNXR165284_c
   beta-cembratriene-ol + NAD(P)H + O2 <-> beta-cembratriene-4,6-diol + NAD(P)+ + H2O  (cytosol)

17847. MNXR173901_c
   NAD(P)+ + aldehydo-D-arabinose <-> NAD(P)H + D-arabinono-1,4-lactone  (cytosol)

17848. MNXR173920_c
   NAD(P)+ + 2-(acetamidomethylene)succinate <-> 3-hydroxy-2-methylpyridine-5-carboxylate + NAD(P)H + O2  (cytosol)

17849. MNXR173921_c
   NAD(P)+ + leachianone G + H2O <-> NAD(P)H + sophoraflavanone B + O2  (cytosol)

17850. MNXR173922_c
   (+)-5-epi-aristolochene + 2 NAD(P)H + 2 O2 <-> 2 NAD(P)+ + capsidiol + 2 H2O  (cytosol)

17851. MNXR173926_c
   NAD(P)+ + 4beta-hydroxymethyl-4alpha-methyl-5alpha-cholest-7-en-3beta-ol + H2O <-> NAD(P)H + 4,4-dimethyl-5alpha-cholest-7-en-3beta-ol + O2  (cytosol)

17852. MNXR173927_c
   NAD(P)+ + 4-hydroxyphenylacetate + H2O <-> NAD(P)H + 4'-hydroxyacetophenone + O2  (cytosol)

17853. MNXR173928_c
   NAD(P)+ + Licodione + H2O <-> NAD(P)H + liquiritigenin + O2  (cytosol)

17854. MNXR173929_c
   NAD(P)+ + sarpagine + H2O <-> NAD(P)H + Sarpagan-17-ol + O2  (cytosol)

17855. MNXR173930_c
   NAD(P)+ + 6beta-hydroxylithocholate + H2O <-> NAD(P)H + O2 + lithocholate  (cytosol)

17856. MNXR173931_c
   NAD(P)+ + 5beta-cholestane-3alpha,7alpha,12alpha-triol + H2O <-> NAD(P)H + 5beta-cholestane-3alpha,7alpha-diol + O2  (cytosol)

17857. MNXR173940_c
   NAD(P)+ + 7-dehydrocholesterol + 2 H2O <-> NAD(P)H + O2 + 5alpha-cholest-7-en-3beta-ol  (cytosol)

17858. MNXR173942_c
   tetradecanoyl-CoA + NAD(P)H + O2 <-> NAD(P)+ + (11E)-tetradecenoyl-CoA + 2 H2O  (cytosol)

17859. MNXR173943_c
   tetradecanoyl-CoA + NAD(P)H + O2 <-> NAD(P)+ + (11Z)-tetradecenoyl-CoA + 2 H2O  (cytosol)

17860. MNXR173964_c
   2 NAD(P)+ + Flavan-3-ols <-> 2 NAD(P)H + Anthocyanidins  (cytosol)

17861. MNXR173972_c
   NAD(P)+ + 5,6,7,8-tetrahydropteridine <-> NAD(P)H + 6,7-dihydropteridine  (cytosol)

17862. MNXR173976_c
   NAD(P)+ + Protein-Dithiols <-> NAD(P)H + Protein-Disulfides  (cytosol)

17863. MNXR175243_c
   2 NAD(P)+ + 9H-fluoren-9-ol <-> 2 NAD(P)H + 9H-fluoren-9-one  (cytosol)

17864. MNXR175273_c
   NAD(P)+ + Alcohols <-> NAD(P)H + Aldehydes  (cytosol)

17865. MNXR175281_c
   NAD(P)+ + Aldehydes + H2O <-> NAD(P)H + Carboxylates  (cytosol)

17866. MNXR175287_c
   NAD(P)+ + Alditols <-> NAD(P)H + Aldoses  (cytosol)

17867. MNXR175301_c
   NAD(P)+ + 1,2-dihydrosantonin <-> NAD(P)H + alpha-santonin  (cytosol)

17868. MNXR175327_c
   7alpha,12alpha-dihydroxy-3-oxochol-24-oyl-CoA + NAD(P)H <-> choloyl-CoA + NAD(P)+  (cytosol)

17869. MNXR110970_c
   choloyl-CoA + deoxycholate <-> deoxycholoyl-CoA + cholate  (cytosol)

17870. MNXR115588_c
   H(+) + NADH + 12alpha-hydroxy-3-oxocholan-24-oyl-CoA <-> deoxycholoyl-CoA + NAD(+)  (cytosol)

17871. MNXR125932_c
   deoxycholoyl-CoA + H2O <-> H(+) + CoA + deoxycholate  (cytosol)

17872. MNXR100477_c
   Gums + deoxycholate <-> Guar gum-deoxyxholic acid complex  (cytosol)

17873. MNXR102463_c
   Pectins + deoxycholate <-> Pectin-deoxycholic acid complex  (cytosol)

17874. MNXR109873_c
   3alpha,12alpha-dihydroxy-5beta-chol-6-en-24-oic acid <-> deoxycholate  (cytosol)

17875. MNXR120880_c
   H(+) + 12alpha-hydroxy-3-oxo-5beta-cholan-24-oate + NADPH <-> NADP(+) + deoxycholate  (cytosol)

17876. MNXR118375_c
   H(+) + NADPH + ergosterol <-> ergosta-5,7-dien-3betabeta-ol + NADP(+)  (cytosol)

17877. MNXR118374_c
   fungisterol + 2 a reduced b-type cytochrome + O2 <-> ergosta-5,7-dien-3betabeta-ol + 2 an oxidized b-type cytochrome + 2 H2O  (cytosol)

17878. MNXR166942_c
   H(+) + ergosta-5,7-dien-3betabeta-ol + O2 + NADPH <-> NADP(+) + 5-dehydroepisterol + 2 H2O  (cytosol)

17879. MNXR121894_c
   H(+) + 5-dehydroepisterol + NADPH <-> NADP(+) + 24-methylenecholesterol  (cytosol)

17880. MNXR118382_c
   H(+) + NADPH + 7-dehydroporiferasterol <-> NADP(+) + porifersta-5,7-dienol  (cytosol)

17881. MNXR118384_c
   H(+) + porifersta-7,25(27)-dienol + NADPH <-> NADP(+) + poriferast-7-en-3beta-ol  (cytosol)

17882. MNXR118429_c
   hydroperoxy fatty acid + NADPH <-> NADP(+) + a hydroxy-fatty acid + H2O  (cytosol)

17883. MNXR118488_c
   ethylene glycol + NADP(+) <-> H(+) + glycolaldehyde + NADPH  (cytosol)

17884. MNXR118822_c
   glycolate + a reduced unknown two electron carrier <-> glycolaldehyde + Acceptor  (cytosol)

17885. MNXR123321_c
   4-hydroxy-L-threonine <-> glycine + glycolaldehyde  (cytosol)

17886. MNXR120327_c
   L-alanine + a holo-[SfmB glycyl-carrier protein] + glycine + a fatty acid <-> an acyl-L-alanyl-glycyl-[SfmB peptidyl-carrier-protein] + 3 H2O  (cytosol)

17887. MNXR120315_c
   2 a holo-[SfmA non-ribosomal peptide synthase] + an acyl-L-alanyl-glycyl-[SfmB peptidyl-carrier-protein] <-> O-(S-glycylpantetheine-4'-phosphoryl)-L-serine residue + L-alanyl-[SfmA non-ribosomal peptide synthase] + an acyl-[acyl-carrier protein]  (cytosol)

17888. MNXR120328_c
   diphosphate + O-(S-glycylpantetheine-4'-phosphoryl)-L-serine residue + AMP <-> a holo-[SfmB glycyl-carrier protein] + glycine + ATP  (cytosol)

17889. MNXR120317_c
   a holo-[SfmB glycyl-carrier protein] + 2 a holo-[SfmC tyrosyl-carrier-protein] + presaframycin + 2 NADP(+) + H2O <-> an acyl-L-alanyl-glycyl-[SfmB peptidyl-carrier-protein] + 2 3O,4-dimethyl,5-hydroxy L-tyrosyl-[SfmC L-tyrosyl-carrier-protein] + 2 NADPH  (cytosol)

17890. MNXR120316_c
   diphosphate + 3O,4-dimethyl,5-hydroxy L-tyrosyl-[SfmC L-tyrosyl-carrier-protein] + AMP <-> 5-hydroxy-3-methyl-O-methyl-L-tyrosine + a holo-[SfmC tyrosyl-carrier-protein] + ATP  (cytosol)

17891. MNXR185011_c
   diphosphate + 3O,4-dimethyl,5-hydroxy L-tyrosyl-[SfmC L-tyrosyl-carrier-protein] + AMP <-> 5-hydroxy-3-methyl-O-methyl-L-tyrosine + ATP + ACP  (cytosol)

17892. MNXR135720_c
   diphosphate + Octadecanoyl-ACP + AMP <-> octadecanoate + ATP + ACP  (cytosol)

17893. MNXR101330_c
   1-monoacylglycerol (18:0) + H2O <-> octadecanoate + glycerol  (cytosol)

17894. MNXR102884_c
   Lysophosphatidylcholine (homo sapiens, C18:0) cytosol + octadecanoate <-> Pchol hs 18 0 18 0 + H2O  (cytosol)

17895. MNXR96598_c
   CDP-choline + Dag hs 18 0 18 0 <-> CMP + Pchol hs 18 0 18 0  (cytosol)

17896. MNXR104666_c
   1,2-Diacyl-sn-glycerol (1-hexadecanoyl,2-(11Z)-octadecenoyl, 16:0/18:1(11Z)) + octadecanoate <-> Triacylglycerol (16:0/18:1(11Z)/18:0) + H2O  (cytosol)

17897. MNXR137998_c
   1,2-Diacyl-sn-glycerol (1-hexadecanoyl,2-(11Z)-octadecenoyl, 16:0/18:1(11Z)) + Octadecanoyl-coa <-> CoA + Triacylglycerol (16:0/18:1(11Z)/18:0)  (cytosol)

17898. MNXR104684_c
   1,2-Diacyl-sn-glycerol (1,2-di-(11Z)-octadecenoyl, 18:1(11Z)/18:1(11Z)) + octadecanoate <-> Triacylglycerol (18:1(11Z)/18:1(11Z)/18:0) + H2O  (cytosol)

17899. MNXR138004_c
   1,2-Diacyl-sn-glycerol (1,2-di-(11Z)-octadecenoyl, 18:1(11Z)/18:1(11Z)) + Octadecanoyl-coa <-> CoA + Triacylglycerol (18:1(11Z)/18:1(11Z)/18:0)  (cytosol)

17900. MNXR104690_c
   1,2-Diacyl-sn-glycerol (1-(11Z)-octadecenoyl,2-(9Z)-octadecenoyl, 18:1(11Z)/18:1(9Z)) + octadecanoate <-> Triacylglycerol (18:1(11Z)/18:1(9Z)/18:0) + H2O  (cytosol)

17901. MNXR138006_c
   1,2-Diacyl-sn-glycerol (1-(11Z)-octadecenoyl,2-(9Z)-octadecenoyl, 18:1(11Z)/18:1(9Z)) + Octadecanoyl-coa <-> CoA + Triacylglycerol (18:1(11Z)/18:1(9Z)/18:0)  (cytosol)

17902. MNXR104696_c
   1,2-Diacyl-sn-glycerol (1-(9Z)-octadecenoyl,2-(11Z)-octadecenoyl, 18:1(9Z)/18:1(11Z)) + octadecanoate <-> Triacylglycerol (18:1(9Z)/18:1(11Z)/18:0) + H2O  (cytosol)

17903. MNXR138008_c
   1,2-Diacyl-sn-glycerol (1-(9Z)-octadecenoyl,2-(11Z)-octadecenoyl, 18:1(9Z)/18:1(11Z)) + Octadecanoyl-coa <-> CoA + Triacylglycerol (18:1(9Z)/18:1(11Z)/18:0)  (cytosol)

17904. MNXR104702_c
   1,2-Diacyl-sn-glycerol (1,2-di-(9Z)-octadecenoyl, 18:1(9Z)/18:1(9Z)) + octadecanoate <-> Triacylglycerol (18:1(9Z)/18:1(9Z)/18:0) + H2O  (cytosol)

17905. MNXR138010_c
   1,2-Diacyl-sn-glycerol (1,2-di-(9Z)-octadecenoyl, 18:1(9Z)/18:1(9Z)) + Octadecanoyl-coa <-> CoA + Triacylglycerol (18:1(9Z)/18:1(9Z)/18:0)  (cytosol)

17906. MNXR117987_c
   diphosphate + a stearoyl-[acp] + AMP <-> octadecanoate + ATP + a soluble [acyl-carrier protein]  (cytosol)

17907. MNXR120054_c
   18-hydroxyoctadecanoate + an oxidized flavin + H2O <-> octadecanoate + a reduced flavin + O2  (cytosol)

17908. MNXR120839_c
   diphosphate + octadecanoyl-AMP <-> H(+) + octadecanoate + ATP  (cytosol)

17909. MNXR130176_c
   Hydroxylated stearic acid + NADP(+) + H2O <-> octadecanoate + O2 + NADPH  (cytosol)

17910. MNXR135709_c
   diphosphate + AMP + Phosphatidylglycerol dioctadecanoyl <-> 2-Acyl-sn-glycero-3-phosphoglycerol octadecanoyl + octadecanoate + ATP  (cytosol)

17911. MNXR135878_c
   sn-glycero-3-phospho-(1'-rac-glycerol) + acyl phosphatidylglycerol octadecanoyl <-> 2-Acyl-sn-glycero-3-phosphoglycerol octadecanoyl + Phosphatidylglycerol dioctadecanoyl  (cytosol)

17912. MNXR135890_c
   sn-glycero-3-phospho-(1'-rac-glycerol) + octadecanoate <-> 2-Acyl-sn-glycero-3-phosphoglycerol octadecanoyl + H2O  (cytosol)

17913. MNXR135958_c
   2-Acyl-sn-glycero-3-phosphoglycerol octadecanoyl + octadecanoate <-> Phosphatidylglycerol dioctadecanoyl + H2O  (cytosol)

17914. MNXR135748_c
   cardiolipin tetraoctadecanoyl + H2O <-> 1,2-dioctadecanoyl-sn-glycerol 3-phosphate + Phosphatidylglycerol dioctadecanoyl  (cytosol)

17915. MNXR135728_c
   Octadecanoyl-ACP + 1-octadecanoyl-sn-glycero-3-phosphate <-> 1,2-dioctadecanoyl-sn-glycerol 3-phosphate + ACP  (cytosol)

17916. MNXR135770_c
   ATP + 1,2-Diacyl-sn-glycerol (dioctadecanoyl, n-C18:0) <-> ADP + 1,2-dioctadecanoyl-sn-glycerol 3-phosphate  (cytosol)

17917. MNXR135916_c
   1,2-Diacyl-sn-glycerol (dioctadecanoyl, n-C18:0) + phosphate <-> 1,2-dioctadecanoyl-sn-glycerol 3-phosphate + H2O  (cytosol)

17918. MNXR136209_c
   octadecanoyl-CoA + 1-octadecanoyl-sn-glycero-3-phosphate <-> CoA + 1,2-dioctadecanoyl-sn-glycerol 3-phosphate  (cytosol)

17919. MNXR146077_c
   octadecanoate + PA(0:0/18:0) <-> 1,2-dioctadecanoyl-sn-glycerol 3-phosphate + H2O  (cytosol)

17920. MNXR146083_c
   octadecanoate + 1-octadecanoyl-sn-glycero-3-phosphate <-> 1,2-dioctadecanoyl-sn-glycerol 3-phosphate + H2O  (cytosol)

17921. MNXR153155_c
   CMP + 1,2-dioctadecanoyl-sn-glycerol 3-phosphate <-> 1,2-dioctadecanoyl-sn-glycero-3-cytidine 5'-diphosphate + H2O  (cytosol)

17922. MNXR145993_c
   CMP + Phosphatidylglycerophosphate dioctadecanoyl <-> sn-glycerol 3-phosphate + 1,2-dioctadecanoyl-sn-glycero-3-cytidine 5'-diphosphate  (cytosol)

17923. MNXR126823_c
   tetradecanoyl-CoA + sn-glycerol 3-phosphate <-> CoA + 1-tetradecanoyl-sn-glycerol 3-phosphate  (cytosol)

17924. MNXR120586_c
   PA(14:0/16:1(9Z)) + a soluble [acyl-carrier protein] <-> O-(S-9Z-hexadecenoylpantetheine-4'-phosphoryl)-L-serine residue + 1-tetradecanoyl-sn-glycerol 3-phosphate  (cytosol)

17925. MNXR115071_c
   O-(S-3-oxo-(11Z)-octadecenoylpantetheine-4'-phosphoryl)-L-serine residue + CO2 + a soluble [acyl-carrier protein] <-> O-(S-9Z-hexadecenoylpantetheine-4'-phosphoryl)-L-serine residue + a malonyl-[acp]  (cytosol)

17926. MNXR116107_c
   alpha-Kdo-(2->4)-alpha-Kdo-(2->6)-lipid IVA + O-(S-9Z-hexadecenoylpantetheine-4'-phosphoryl)-L-serine residue <-> (9Z)-hexadecenoyl-(Kdo)2-lipid IVA + a soluble [acyl-carrier protein]  (cytosol)

17927. MNXR168448_c
   (9Z)-hexadecenoyl-[ACP] + alpha-Kdo-(2->4)-alpha-Kdo-(2->6)-lipid IVA <-> holo-[ACP] + (9Z)-hexadecenoyl-(Kdo)2-lipid IVA  (cytosol)

17928. MNXR166224_c
   a fatty acyl-[ACP] + diphosphate + AMP <-> holo-[ACP] + ATP + a fatty acid  (cytosol)

17929. MNXR166239_c
   a fatty acyl-[ACP] + carboxyacetyl-[acyl-carrier protein] <-> holo-[ACP] + a 3-oxoacyl-[ACP] + CO2  (cytosol)

17930. MNXR166524_c
   octanoyl-[ACP] + diphosphate + AMP <-> holo-[ACP] + ATP + octanoate  (cytosol)

17931. MNXR166546_c
   tetradecanoyl-[ACP] + dodecanoyl-(Kdo)2-lipid IVA <-> holo-[ACP] + alpha-Kdo-(2->4)-alpha-Kdo-(2->6)-lipid A  (cytosol)

17932. MNXR166547_c
   holo-[ACP] + dodecanoyl-(Kdo)2-lipid IVA <-> alpha-Kdo-(2->4)-alpha-Kdo-(2->6)-lipid IVA + Dodecanoyl-[acyl-carrier protein]  (cytosol)

17933. MNXR135793_c
   alpha-Kdo-(2->4)-alpha-Kdo-(2->6)-lipid IVA + Hexadecenoyl-ACP <-> KDO(2)-lipid IV(A) with palmitoleoyl + ACP  (cytosol)

17934. MNXR135726_c
   O-(S-hexadecanoylpantetheine-4'-phosphoryl)-L-serine residue + 1-hexadecanoyl-sn-glycerol 3-phosphate <-> 1,2-dihexadecanoyl-sn-glycerol 3-phosphate + ACP  (cytosol)

17935. MNXR135768_c
   ATP + 1,2-dihexadecanoyl-sn-glycerol <-> ADP + 1,2-dihexadecanoyl-sn-glycerol 3-phosphate  (cytosol)

17936. MNXR135914_c
   1,2-dihexadecanoyl-sn-glycerol + phosphate <-> 1,2-dihexadecanoyl-sn-glycerol 3-phosphate + H2O  (cytosol)

17937. MNXR136208_c
   hexadecanoyl-CoA + 1-hexadecanoyl-sn-glycerol 3-phosphate <-> CoA + 1,2-dihexadecanoyl-sn-glycerol 3-phosphate  (cytosol)

17938. MNXR146075_c
   hexadecanoate + LPA(0:0/16:0) <-> 1,2-dihexadecanoyl-sn-glycerol 3-phosphate + H2O  (cytosol)

17939. MNXR146081_c
   hexadecanoate + 1-hexadecanoyl-sn-glycerol 3-phosphate <-> 1,2-dihexadecanoyl-sn-glycerol 3-phosphate + H2O  (cytosol)

17940. MNXR153151_c
   CMP + 1,2-dihexadecanoyl-sn-glycerol 3-phosphate <-> CDP-1,2-dihexadecanoylglycerol + H2O  (cytosol)

17941. MNXR145989_c
   CMP + Phosphatidylglycerophosphate dihexadecanoyl <-> sn-glycerol 3-phosphate + CDP-1,2-dihexadecanoylglycerol  (cytosol)

17942. MNXR127022_c
   octadecanoyl-CoA + sn-glycerol 3-phosphate <-> CoA + 1-octadecanoyl-sn-glycero-3-phosphate  (cytosol)

17943. MNXR102943_c
   1,2-Diacyl-sn-glycerol (1-(11Z)-octadecenoyl,2-(9Z)-octadecenoyl, 18:1(11Z)/18:1(9Z)) + 1-octadecanoyl,2-(9Z)-octadecenoyl-sn-glycerol 3-phosphate <-> Triacylglycerol (18:1(11Z)/18:1(9Z)/18:1(9Z)) + 1-octadecanoyl-sn-glycero-3-phosphate  (cytosol)

17944. MNXR102942_c
   1,2-Diacyl-sn-glycerol (1-(11Z)-octadecenoyl,2-(9Z)-octadecenoyl, 18:1(11Z)/18:1(9Z)) + 1-hexadecanoyl,2-(9Z)-octadecenoyl-sn-glycerol 3-phosphate <-> Triacylglycerol (18:1(11Z)/18:1(9Z)/18:1(9Z)) + 1-hexadecanoyl-sn-glycero-3-phosphate  (cytosol)

17945. MNXR102944_c
   1,2-Diacyl-sn-glycerol (1-(11Z)-octadecenoyl,2-(9Z)-octadecenoyl, 18:1(11Z)/18:1(9Z)) + 1-(11Z)-octadecenoyl,2-(9Z)-octadecenoyl-sn-glycerol 3-phosphate <-> Triacylglycerol (18:1(11Z)/18:1(9Z)/18:1(9Z)) + 1-(11E-octadecenoyl)-sn-glycero-3-phosphate  (cytosol)

17946. MNXR102945_c
   1-octadec-9-enoyl-sn-glycerol 3-phosphate + Triacylglycerol (18:1(11Z)/18:1(9Z)/18:1(9Z)) <-> 1,2-Diacyl-sn-glycerol (1-(11Z)-octadecenoyl,2-(9Z)-octadecenoyl, 18:1(11Z)/18:1(9Z)) + 1,2-di-(9Z)-octadecenoyl-sn-glycerol 3-phosphate  (cytosol)

17947. MNXR102358_c
   1,2-Diacyl-sn-glycerol (1-(11Z)-octadecenoyl,2-(9Z)-octadecenoyl, 18:1(11Z)/18:1(9Z)) + phosphate <-> 1-(11Z)-octadecenoyl,2-(9Z)-octadecenoyl-sn-glycerol 3-phosphate + H2O  (cytosol)

17948. MNXR102953_c
   1,2-Diacyl-sn-glycerol (1-(9Z)-octadecenoyl,2-(11Z)-octadecenoyl, 18:1(9Z)/18:1(11Z)) + 1-(11Z)-octadecenoyl,2-(9Z)-octadecenoyl-sn-glycerol 3-phosphate <-> 1-(11E-octadecenoyl)-sn-glycero-3-phosphate + TG(18:1(9Z)/18:1(11Z)/18:1(9Z))[iso3]  (cytosol)

17949. MNXR102928_c
   1,2-Diacyl-sn-glycerol (1,2-di-(11Z)-octadecenoyl, 18:1(11Z)/18:1(11Z)) + 1-(11Z)-octadecenoyl,2-hexadecanoyl-sn-glycerol 3-phosphate <-> Triacylglycerol (18:1(11Z)/18:1(11Z)/16:0) + 1-(11E-octadecenoyl)-sn-glycero-3-phosphate  (cytosol)

17950. MNXR102929_c
   1-octadec-9-enoyl-sn-glycerol 3-phosphate + Triacylglycerol (18:1(11Z)/18:1(11Z)/16:0) <-> 1,2-Diacyl-sn-glycerol (1,2-di-(11Z)-octadecenoyl, 18:1(11Z)/18:1(11Z)) + 1-(9Z)-octadecenoyl,2-hexadecanoyl-sn-glycerol 3-phosphate  (cytosol)

17951. MNXR102930_c
   1,2-Diacyl-sn-glycerol (1,2-di-(11Z)-octadecenoyl, 18:1(11Z)/18:1(11Z)) + 1-hexadecanoyl,2-(11Z)-octadecenoyl-sn-glycerol 3-phosphate <-> TG(18:1(11Z)/18:1(11Z)/18:1(11Z)) + 1-hexadecanoyl-sn-glycero-3-phosphate  (cytosol)

17952. MNXR102931_c
   1,2-Diacyl-sn-glycerol (1,2-di-(11Z)-octadecenoyl, 18:1(11Z)/18:1(11Z)) + 1-(11Z)-octadecenoyl,2-(11Z)-octadecenoyl-sn-glycerol 3-phosphate <-> TG(18:1(11Z)/18:1(11Z)/18:1(11Z)) + 1-(11E-octadecenoyl)-sn-glycero-3-phosphate  (cytosol)

17953. MNXR102932_c
   1-octadec-9-enoyl-sn-glycerol 3-phosphate + TG(18:1(11Z)/18:1(11Z)/18:1(11Z)) <-> 1,2-Diacyl-sn-glycerol (1,2-di-(11Z)-octadecenoyl, 18:1(11Z)/18:1(11Z)) + 1-(9Z)-octadecenoyl,2-(11Z)-octadecenoyl-sn-glycerol 3-phosphate  (cytosol)

17954. MNXR104683_c
   hexadecanoate + 1,2-Diacyl-sn-glycerol (1,2-di-(11Z)-octadecenoyl, 18:1(11Z)/18:1(11Z)) <-> Triacylglycerol (18:1(11Z)/18:1(11Z)/16:0) + H2O  (cytosol)

17955. MNXR95338_c
   hexadecanoyl-CoA + 1,2-Diacyl-sn-glycerol (1,2-di-(11Z)-octadecenoyl, 18:1(11Z)/18:1(11Z)) <-> CoA + Triacylglycerol (18:1(11Z)/18:1(11Z)/16:0)  (cytosol)

17956. MNXR104685_c
   (9Z)-octadecenoate + 1,2-Diacyl-sn-glycerol (1,2-di-(11Z)-octadecenoyl, 18:1(11Z)/18:1(11Z)) <-> TG(18:1(11Z)/18:1(11Z)/18:1(11Z)) + H2O  (cytosol)

17957. MNXR138005_c
   1,2-Diacyl-sn-glycerol (1,2-di-(11Z)-octadecenoyl, 18:1(11Z)/18:1(11Z)) + (11Z)-octadecenoyl-coa <-> TG(18:1(11Z)/18:1(11Z)/18:1(11Z)) + CoA  (cytosol)

17958. MNXR180718_c
   1,2-Diacyl-sn-glycerol (1,2-di-(11Z)-octadecenoyl, 18:1(11Z)/18:1(11Z)) + (11Z)-octadecenoyl-CoA <-> TG(18:1(11Z)/18:1(11Z)/18:1(11Z)) + CoA  (cytosol)

17959. MNXR180809_c
   1,2-Diacyl-sn-glycerol (1,2-di-(11Z)-octadecenoyl, 18:1(11Z)/18:1(11Z)) + 1-hexadecanoyl,2-(11Z)-octadecenoyl-sn-glycerol 3-phosphate <-> TG(18:1(11Z)/18:1(11Z)/18:1(11Z)) + 1-hexadecanoyl-sn-glycerol 3-phosphate  (cytosol)

17960. MNXR180810_c
   1,2-Diacyl-sn-glycerol (1,2-di-(11Z)-octadecenoyl, 18:1(11Z)/18:1(11Z)) + 1-(11Z)-octadecenoyl,2-(11Z)-octadecenoyl-sn-glycerol 3-phosphate <-> TG(18:1(11Z)/18:1(11Z)/18:1(11Z)) + 1-octadec-11-enoyl-sn-glycerol 3-phosphate  (cytosol)

17961. MNXR180848_c
   1,2-Diacyl-sn-glycerol (1,2-di-(11Z)-octadecenoyl, 18:1(11Z)/18:1(11Z)) + octadecenoate <-> TG(18:1(11Z)/18:1(11Z)/18:1(11Z)) + H2O  (cytosol)

17962. MNXR135830_c
   sn-glycerol 3-phosphate + Oleoyl-[acyl-carrier protein] <-> 1-octadec-11-enoyl-sn-glycerol 3-phosphate + ACP  (cytosol)

17963. MNXR135846_c
   octadecenoate + sn-glycerol 3-phosphate <-> 1-octadec-11-enoyl-sn-glycerol 3-phosphate + H2O  (cytosol)

17964. MNXR135964_c
   octadecenoate + 1-octadec-11-enoyl-sn-glycerol 3-phosphate <-> 1,2-dioctadec-11-enoyl-sn-glycerol 3-phosphate + H2O  (cytosol)

17965. MNXR135947_c
   2-octadec-11-enoyl-sn-glycerol 3-phosphate + octadecenoate <-> 1,2-dioctadec-11-enoyl-sn-glycerol 3-phosphate + H2O  (cytosol)

17966. MNXR153156_c
   H(+) + CMP + 1,2-dioctadec-11-enoyl-sn-glycerol 3-phosphate <-> CDP-1,2-dioctadec-11-enoylglycerol + H2O  (cytosol)

17967. MNXR153312_c
   CTP + 1,2-dioctadec-11-enoyl-sn-glycerol 3-phosphate <-> diphosphate + CDP-1,2-dioctadec-11-enoylglycerol  (cytosol)

17968. MNXR153157_c
   CMP + 1,2-dioctadec-11-enoyl-sn-glycerol 3-phosphate <-> CDP-1,2-dioctadec-11-enoylglycerol + H2O  (cytosol)

17969. MNXR135989_c
   CMP + phosphatidylserine dioctadec-11-enoyl <-> CDP-1,2-dioctadec-11-enoylglycerol + L-serine  (cytosol)

17970. MNXR153313_c
   CTP + 1,2-dioctadec-11-enoyl-sn-glycerol 3-phosphate <-> diphosphate + CDP-1,2-dioctadec-11-enoylglycerol  (cytosol)

17971. MNXR119355_c
   phomamide + 2 H2O <-> 4-O-dimethylallyl-L-tyrosine + L-serine  (cytosol)

17972. MNXR120300_c
   diphosphate + trichosetin + AMP + a soluble [acyl-carrier protein] <-> O(3)-[S-(3-{(1R,2S,6S,8R)-2,8-dimethyl-3-[(E)-prop-1-enyl]-4,5-didehydrodecalin-2-yl}-3-oxopropanoyl)pantetheine-4'-phosphoryl]-L-serine residue + ATP + L-serine  (cytosol)

17973. MNXR184804_c
   2 (S)-S-adenosyl-L-methionine + 8 malonyl-CoA + 8 NADPH + ACP <-> 2 S-adenosyl-L-homocysteine + 8 CO2 + O(3)-[S-(3-{(1R,2S,6S,8R)-2,8-dimethyl-3-[(E)-prop-1-enyl]-4,5-didehydrodecalin-2-yl}-3-oxopropanoyl)pantetheine-4'-phosphoryl]-L-serine residue + 8 NADP(+) + 8 CoA + 6 H2O  (cytosol)

17974. MNXR164945_c
   a [histone H3]-L-lysine-27 + (S)-S-adenosyl-L-methionine <-> a [histone H3] N6-methyl-L-lysine-27 + S-adenosyl-L-homocysteine  (cytosol)

17975. MNXR164951_c
   a [histone H3] N6-methyl-L-lysine-27 + (S)-S-adenosyl-L-methionine <-> a [histone H3] N6,N6-dimethyl-L-lysine-27 + S-adenosyl-L-homocysteine  (cytosol)

17976. MNXR164957_c
   a [histone H3] N6,N6-dimethyl-L-lysine-27 + (S)-S-adenosyl-L-methionine <-> a [histone H3] N6,N6,N6-trimethyl-L-lysine-27 + S-adenosyl-L-homocysteine  (cytosol)

17977. MNXR164963_c
   a [histone H3]-L-lysine-27 + 3 (S)-S-adenosyl-L-methionine <-> a [histone H3] N6,N6,N6-trimethyl-L-lysine-27 + 3 S-adenosyl-L-homocysteine  (cytosol)

17978. MNXR164968_c
   a [histone H3] N6,N6-dimethyl-L-lysine-27 + CO2 + succinate + formaldehyde <-> a [histone H3] N6,N6,N6-trimethyl-L-lysine-27 + 2-oxoglutarate + O2  (cytosol)

17979. MNXR164984_c
   a [histone H3] N6-methyl-L-lysine-27 + 2 CO2 + 2 succinate + 2 formaldehyde <-> a [histone H3] N6,N6,N6-trimethyl-L-lysine-27 + 2 2-oxoglutarate + 2 O2  (cytosol)

17980. MNXR117962_c
   H(+) + 2-oxoglutarate + Antibiotic JI-20B + H2O2 <-> O2 + geneticin + L-glutamate  (cytosol)

17981. MNXR116935_c
   (E)-1-(L-cysteinylglycin-S-yl)-N-hydroxy-omega-(methylsulfanyl)pentan-1-imine + L-glutamate <-> (E)-1-(glutathion-S-yl)-N-hydroxy-omega-(methylsulfanyl)pentan-1-imine + H2O  (cytosol)

17982. MNXR121457_c
   (E)-1-(glutathion-S-yl)-N-hydroxy-omega-(methylsulfanyl)pentan-1-imine + an oxidized flavin + 2 H2O <-> (E)-5-(methylsulfanyl)pentanal oxime + glutathione + a reduced flavin + O2  (cytosol)

17983. MNXR123820_c
   CO2 + (E)-5-(methylsulfanyl)pentanal oxime + 2 an oxidized flavin + 3 H2O <-> 2 a reduced flavin + L-dihomomethionine + 2 O2  (cytosol)

17984. MNXR119362_c
   9beta-stemod-13(17)-en-19-ol + an oxidized flavin + H2O <-> stemod-13(17)-ene + a reduced flavin + O2  (cytosol)

17985. MNXR112556_c
   diphosphate + stemod-13(17)-ene <-> 9alpha-copalyl diphosphate  (cytosol)

17986. MNXR112555_c
   diphosphate + stemar-13-ene <-> 9alpha-copalyl diphosphate  (cytosol)

17987. MNXR112557_c
   diphosphate + 9beta-pimara-7,15-diene <-> 9alpha-copalyl diphosphate  (cytosol)

17988. MNXR113297_c
   diphosphate + (12E)-9alpha-labda-8(17),12,14-triene <-> 9alpha-copalyl diphosphate  (cytosol)

17989. MNXR117845_c
   diphosphate + syn-copalol <-> 9alpha-copalyl diphosphate + H2O  (cytosol)

17990. MNXR117846_c
   diphosphate + (13S)-vitexifolin A <-> 9alpha-copalyl diphosphate + H2O  (cytosol)

17991. MNXR134614_c
   Aphidicolan-16beta-ol <-> 9alpha-copalyl diphosphate  (cytosol)

17992. MNXR149490_c
   9alpha-copalyl diphosphate <-> Aphidicol-16-ene  (cytosol)

17993. MNXR149496_c
   Aphidicolin <-> Aphidicol-16-ene  (cytosol)

17994. MNXR149497_c
   aphidicolin <-> Aphidicol-16-ene  (cytosol)

17995. MNXR149492_c
   Aphidicol-15-ene <-> 9alpha-copalyl diphosphate  (cytosol)

17996. MNXR166748_c
   diphosphate + isopimara-8(14),15-diene <-> 9alpha-copalyl diphosphate  (cytosol)

17997. MNXR171773_c
   diphosphate + syn-isopimara-7,15-diene <-> 9alpha-copalyl diphosphate  (cytosol)

17998. MNXR191278_c
   diphosphate + Aphidicolan-16beta-ol <-> 9alpha-copalyl diphosphate + H2O  (cytosol)

17999. MNXR191279_c
   diphosphate + aphidicolan-16beta-ol <-> 9alpha-copalyl diphosphate + H2O  (cytosol)

18000. MNXR150682_c
   syn-Stemoden-19-oate + 3 [Oxidized NADPH---hemoprotein reductase] + 4 H2O <-> stemod-13(17)-ene + 3 [Reduced NADPH---hemoprotein reductase] + 3 O2  (cytosol)

18001. MNXR150683_c
   syn-Stemoden-19-oate + 3 an oxidized flavin + 4 H2O <-> stemod-13(17)-ene + 3 a reduced flavin + 3 O2  (cytosol)

18002. MNXR173867_c
   3 H(+) + stemod-13(17)-ene + 3 O2 + 3 NADPH <-> syn-Stemoden-19-oate + 3 NADP(+) + 4 H2O  (cytosol)

18003. MNXR119364_c
   9beta-stemod-13(17)-en-19-al + a reduced flavin + O2 <-> syn-Stemoden-19-oate + an oxidized flavin + H2O  (cytosol)

18004. MNXR172247_c
   syn-Stemod-13(17)-ene + 3 O2 + 3 NADPH <-> syn-Stemoden-19-oate + 3 NADP(+) + 4 H2O  (cytosol)

18005. MNXR184358_c
   syn-Stemoden-19-oate + 3 Flavin + 4 H2O <-> stemod-13(17)-ene + 3 Reduced flavin + 3 O2  (cytosol)

18006. MNXR187590_c
   9beta-stemod-13(17)-en-19-ol + Flavin + H2O <-> stemod-13(17)-ene + Reduced flavin + O2  (cytosol)

18007. MNXR184296_c
   erythrodiol + Reduced flavin + O2 <-> Flavin + oleanolic aldehyde + 2 H2O  (cytosol)

18008. MNXR184304_c
   (1S,6R)-isopiperitenol + Flavin + H2O <-> Reduced flavin + O2 + (4S)-limonene  (cytosol)

18009. MNXR184310_c
   a jasmonyl-L-amino acid + Reduced flavin + O2 <-> Flavin + a 12-hydroxyjasmonyl-L-alpha-amino acid + H2O  (cytosol)

18010. MNXR184327_c
   beta-amyrin + Reduced flavin + O2 <-> maniladiol + Flavin + H2O  (cytosol)

18011. MNXR163571_c
   beta-amyrin + [Reduced NADPH---hemoprotein reductase] + O2 <-> maniladiol + [Oxidized NADPH---hemoprotein reductase] + H2O  (cytosol)

18012. MNXR148563_c
   [Reduced NADPH---hemoprotein reductase] + O2 + Fatty acid <-> alpha-Hydroxy fatty acid + [Oxidized NADPH---hemoprotein reductase] + H2O  (cytosol)

18013. MNXR148668_c
   chlorogenate + [Oxidized NADPH---hemoprotein reductase] + H2O <-> [Reduced NADPH---hemoprotein reductase] + trans-5-O-(4-coumaroyl)-D-quinate + O2  (cytosol)

18014. MNXR148908_c
   (R)-reticuline + [Reduced NADPH---hemoprotein reductase] + O2 <-> salutaridine + [Oxidized NADPH---hemoprotein reductase] + 2 H2O  (cytosol)

18015. MNXR148909_c
   (R)-reticuline + a reduced flavin + O2 <-> salutaridine + an oxidized flavin + 2 H2O  (cytosol)

18016. MNXR148910_c
   H(+) + (R)-reticuline + O2 + NADPH <-> salutaridine + NADP(+) + 2 H2O  (cytosol)

18017. MNXR186902_c
   (R)-reticuline + Reduced flavin + O2 <-> salutaridine + Flavin + 2 H2O  (cytosol)

18018. MNXR184332_c
   Reduced flavin + 6-deoxycathasterone + O2 <-> Flavin + 6-deoxoteasterone + H2O  (cytosol)

18019. MNXR184357_c
   indolin-2-one + Reduced flavin + O2 <-> 3-hydroxyindolin-2-one + Flavin + H2O  (cytosol)

18020. MNXR121686_c
   3-hydroxyindolin-2-one + acetate + Acceptor <-> a reduced unknown two electron carrier + 2-(3-hydroxy-2-oxo-1H-indol-3-yl)acetate  (cytosol)

18021. MNXR116267_c
   [1-(2-amino-7-methyl-4-oxo-7,8-dihydro-3H-pteridin-6-yl)]ethyl-4-(beta-D-ribofuranosyl)aminobenzene 5'-phosphate + a reduced unknown two electron carrier <-> [1-(2-amino-7-methyl-4-oxo-7,8-dihydro-3H-pteridin-6-yl)]ethyl-(4-aminophenyl)-1-deoxy-D-ribitol 5'-phosphate + Acceptor  (cytosol)

18022. MNXR116268_c
   [1-(2-amino-7-methyl-4-oxo-7,8-dihydro-3H-pteridin-6-yl)]ethyl-(4-aminophenyl)-1-deoxy-D-ribitol + phosphate <-> [1-(2-amino-7-methyl-4-oxo-7,8-dihydro-3H-pteridin-6-yl)]ethyl-(4-aminophenyl)-1-deoxy-D-ribitol 5'-phosphate + H2O  (cytosol)

18023. MNXR111098_c
   Reduced acceptor + O2 + campestanol <-> 6alpha-Hydroxycampestanol + Acceptor + H2O  (cytosol)

18024. MNXR149931_c
   6-oxocampestanol <-> 6alpha-Hydroxycampestanol  (cytosol)

18025. MNXR111141_c
   Reduced acceptor + (3E)-3,4-didehydrorhodopin <-> rhodopin + Acceptor  (cytosol)

18026. MNXR111419_c
   rhodopin <-> Rhodopinal  (cytosol)

18027. MNXR111427_c
   Rhodopinal glucoside <-> Rhodopinal  (cytosol)

18028. MNXR113194_c
   rhodopin + H2O <-> 1,1'-dihydroxy-1,1',2,2'-tetrahydrolycopene  (cytosol)

18029. MNXR171312_c
   AH2 + 1,1'-dihydroxy-3,4-didehydro-1,2-dihydrolycopene <-> A + 1,1'-dihydroxy-1,1',2,2'-tetrahydrolycopene  (cytosol)

18030. MNXR166290_c
   AH2 + a 2-oxocarboxylate <-> A + a (2R)-2-hydroxycarboxylate  (cytosol)

18031. MNXR166394_c
   (2E)-butenoyl-CoA + AH2 <-> butanoyl-CoA + A  (cytosol)

18032. MNXR132626_c
   Reduced acceptor + (2E)-butenoyl-CoA <-> butanoyl-CoA + Acceptor  (cytosol)

18033. MNXR137330_c
   butanoyl-CoA + O2 <-> trans-delta2-butaenoyl-CoA + H2O2  (cytosol)

18034. MNXR145280_c
   butanoyl-CoA <-> 2-methylpropanoyl-CoA  (cytosol)

18035. MNXR113255_c
   2-methylpropanoyl-CoA + N-Demethyl-desepoxymaytansinol <-> N-Demethyl-desepoxyansamitocin P-3 + CoA  (cytosol)

18036. MNXR113256_c
   N-Demethyl-desepoxyansamitocin P-3 <-> N-Demethylansamitocin P-3  (cytosol)

18037. MNXR114876_c
   3 H(+) + 2-methylpropanoyl-CoA + 3 malonyl-CoA <-> phlorisobutanophenone + 3 CO2 + 4 CoA  (cytosol)

18038. MNXR122047_c
   4-prenylphlorisobutanophenone + diphosphate <-> phlorisobutanophenone + dimethylallyl diphosphate  (cytosol)

18039. MNXR122048_c
   4-prenylphlorisobutanophenone + dimethylallyl diphosphate <-> diphosphate + deoxycohumulone  (cytosol)

18040. MNXR122043_c
   a reduced unknown two electron carrier + O2 + deoxycohumulone <-> cohumulone + Acceptor + H2O  (cytosol)

18041. MNXR177009_c
   cohumulone + H2O <-> O2 + deoxycohumulone  (cytosol)

18042. MNXR140875_c
   (2E)-geranyl diphosphate + dimethylallyl diphosphate + deoxycohumulone <-> 2 diphosphate + hyperforin  (cytosol)

18043. MNXR169745_c
   H(+) + diphosphate + colupulone <-> dimethylallyl diphosphate + deoxycohumulone  (cytosol)

18044. MNXR122296_c
   demethylsuberosin + diphosphate <-> dimethylallyl diphosphate + umbelliferone  (cytosol)

18045. MNXR123279_c
   diphosphate + N6-(3-methylbut-2-en-1-yl)-adenosine37 in tRNA <-> dimethylallyl diphosphate + an adenosine37 in tRNA  (cytosol)

18046. MNXR123428_c
   diphosphate + nonaflavuxanthin + a reduced unknown two electron carrier <-> dimethylallyl diphosphate + all-trans-lycopene + Acceptor + H2O  (cytosol)